ARA (lmarmiesse/TIMViz): stearate biosynthesis II (bacteria and plants)
Organism: Arabidopsis thaliana
5 reactions and 24 genes.

1. 3-oxo-stearoyl-[acyl-carrier protein] synthase (RXN_9632), EC 2.3.1.41
   H+ + malonyl-CoA + Palmitoyl-ACP => CoA + 3-oxo-stearoyl-ACPs + CO2  (cytosol)
   Genes: AT2G04540 or FAB1 [AT1G74960] or KASI [AT5G46290] or GQT-1593 or GQT-1583 or GQT-473 or GQT-472

2. 3-oxo-stearoyl-[acyl-carrier protein] reductase (RXN_9633), EC 1.1.1.100
   H+ + NADPH + 3-oxo-stearoyl-ACPs => O-(S-3R-hydroxyoctadecanoylpantetheine-4'-phosphoryl)-L-serine residue + NADP+  (cytosol)
   Genes: AT1G24360 or AT1G24360 or GQT-387 or AT1G10310 or AT3G05260 or AT3G55290 or AT3G46170 or AT3G55310 or AT1G54870

3. 3-hydroxystearoyl-[acyl-carrier protein] dehydratase (RXN_9634), EC 4.2.1.59
   O-(S-3R-hydroxyoctadecanoylpantetheine-4'-phosphoryl)-L-serine residue => H2O + (2E)-Octadecenoyl-[acp]  (cytosol)
   Genes: AT2G22230 or GQT-1803

4. trans-octadec-2-enoyl-[acyl-carrier-protein] reductase (RXN_9635), EC 1.3.1.9
   H+ + NADH + (2E)-Octadecenoyl-[acp] => NAD+ + Stearoyl-[acyl-carrier protein]  (cytosol)
   Genes: AT5G64250 or GQT-1188 or GQT-2200 or MOD1 [AT2G05990]

5. RXN-9548 (RXN_9548), EC 3.1.2.14
   H2O + Stearoyl-[acyl-carrier protein] => H+ + stearate + a holo-[acyl-carrier protein]  (cytosol)
   Genes: FaTA [AT3G25110] or FATB [AT1G08510] or AT4G13050

Genes: AT2G04540, FAB1, KASI, GQT-1593, GQT-1583, GQT-473, GQT-472, AT2G22230, GQT-1803, AT1G24360, GQT-387, AT1G10310, AT3G05260, AT3G55290, AT3G46170, AT3G55310, AT1G54870, AT5G64250, GQT-1188, GQT-2200, MOD1, FaTA, FATB, AT4G13050